A KEGG organism pathway
Organism: Hydrogenophaga pseudoflava (Prokaryotes > Bacteria > Betaproteobacteria > Hydrogenophaga) (part 1 of 2)
Derived from the reference map by orthology, which does not show that the pathway is active here.

Reaction sequence 1
1) L-Glutamate => L-Glutamyl-tRNA(Glu). tRNA(Glu) + L-Glutamate + ATP <=> L-Glutamyl-tRNA(Glu) + Diphosphate + AMP (R05578, EC 6.1.1.17). Catalysed by glutamyl-tRNA synthetase: gltX (HPF_18215).
2) L-Glutamyl-tRNA(Glu) => (S)-4-Amino-5-oxopentanoate. L-Glutamyl-tRNA(Glu) + NADPH + H+ <=> (S)-4-Amino-5-oxopentanoate + tRNA(Glu) + NADP+ (R04109, EC 1.2.1.70). Catalysed by glutamyl-tRNA reductase: hemA (HPF_19455).
3) (S)-4-Amino-5-oxopentanoate => 5-Aminolevulinate. 5-Aminolevulinate <=> (S)-4-Amino-5-oxopentanoate (R02272, EC 5.4.3.8). Catalysed by glutamate-1-semialdehyde 2,1-aminomutase: hemL1 (HPF_04470), hemL2 (HPF_09310), hemL3 (HPF_11965).
4) 5-Aminolevulinate => Porphobilinogen. 2 5-Aminolevulinate <=> Porphobilinogen + 2 H2O (R00036, EC 4.2.1.24). Catalysed by porphobilinogen synthase: hemB (HPF_01980).
5) Porphobilinogen => Hydroxymethylbilane. 4 Porphobilinogen + H2O <=> Hydroxymethylbilane + 4 Ammonia (R00084, EC 2.5.1.61). Catalysed by hydroxymethylbilane synthase: hemC (HPF_18795).
6) Hydroxymethylbilane => Uroporphyrinogen III. Hydroxymethylbilane <=> Uroporphyrinogen III + H2O (R03165, EC 4.2.1.75). Catalysed by uroporphyrinogen-III synthase: HPF_18790.
7) Uroporphyrinogen III => Coproporphyrinogen III. Uroporphyrinogen III <=> Coproporphyrinogen III + 4 CO2 (R03197, EC 4.1.1.37). Catalysed by uroporphyrinogen decarboxylase: hemE (HPF_21375).
8) Coproporphyrinogen III => Protoporphyrinogen IX. Coproporphyrinogen III + Oxygen <=> Protoporphyrinogen IX + 2 CO2 + 2 H2O (R03220, EC 1.3.3.3). Catalysed by coproporphyrinogen III oxidase: hemF (HPF_13425). Alternatively: Coproporphyrinogen III + 2 S-Adenosyl-L-methionine <=> Protoporphyrinogen IX + 2 CO2 + 2 L-Methionine + 2 5'-Deoxyadenosine (R06895, EC 1.3.98.3). Catalysed by oxygen-independent coproporphyrinogen III oxidase: hemN2 (HPF_14910).
9) Protoporphyrinogen IX => Protoporphyrin. Protoporphyrinogen IX + 3 Acceptor <=> Protoporphyrin + 3 Reduced acceptor (R12605, EC 1.3.99.-). Catalysed by protoporphyrinogen IX oxidase: HPF_01990.
10) Protoporphyrin => Heme. Protoporphyrin + Fe2+ <=> Heme + 2 H+ (R00310, EC 4.98.1.1). Catalysed by protoporphyrin/coproporphyrin ferrochelatase: hemH (HPF_15145).

Reaction sequence 2
1) Cob(II)yrinate a,c diamide => Adenosyl cobyrinate a,c diamide. 2 ATP + 2 Cob(II)yrinate a,c diamide + [Reduced NADPH---hemoprotein reductase] <=> 2 Triphosphate + 2 Adenosyl cobyrinate a,c diamide + [Oxidized NADPH---hemoprotein reductase] (R12184, EC 2.5.1.17). Catalysed by cob(I)alamin adenosyltransferase: yvqK (HPF_00775); cob(I)alamin adenosyltransferase: btuR (HPF_10130).
2) Adenosyl cobyrinate a,c diamide => Adenosyl cobyrinate hexaamide. Adenosyl cobyrinate a,c diamide + 4 L-Glutamine + 4 ATP + 4 H2O <=> Adenosyl cobyrinate hexaamide + 4 L-Glutamate + 4 Orthophosphate + 4 ADP (R05225, EC 6.3.5.10). Catalysed by adenosylcobyric acid synthase: cobQ (HPF_10150).
3) Adenosyl cobyrinate hexaamide => Adenosyl cobinamide. ATP + Adenosyl cobyrinate hexaamide + (R)-1-Aminopropan-2-ol <=> ADP + Orthophosphate + Adenosyl cobinamide (R07302, EC 6.3.1.10). Catalysed by adenosylcobinamide-phosphate synthase: HPF_10140, HPF_17965.
4) Adenosyl cobinamide => Adenosyl cobinamide phosphate. Adenosyl cobinamide + ATP <=> Adenosyl cobinamide phosphate + ADP (R05221, EC 2.7.1.156). Catalysed by adenosylcobinamide kinase / adenosylcobinamide-phosphate guanylyltransferase: cobP (HPF_10110). Alternatively: Adenosyl cobinamide + GTP <=> Adenosyl cobinamide phosphate + GDP (R06558, EC 2.7.1.156). Catalysed by adenosylcobinamide kinase / adenosylcobinamide-phosphate guanylyltransferase: cobP.
* Alternative to steps 3-4: Adenosyl cobyrinate hexaamide => Adenosyl cobinamide phosphate. Adenosyl cobyrinate hexaamide + D-1-Aminopropan-2-ol O-phosphate + ATP <=> Adenosyl cobinamide phosphate + ADP + Orthophosphate (R06529, EC 6.3.1.10). Catalysed by adenosylcobinamide-phosphate synthase: HPF_10140, HPF_17965.
5) Adenosyl cobinamide phosphate => Adenosine-GDP-cobinamide. Adenosyl cobinamide phosphate + GTP <=> Adenosine-GDP-cobinamide + Diphosphate (R05222, EC 2.7.7.62). Catalysed by adenosylcobinamide kinase / adenosylcobinamide-phosphate guanylyltransferase: cobP.
6) New starting compound: Dimethylbenzimidazole => N1-(5-Phospho-alpha-D-ribosyl)-5,6-dimethylbenzimidazole. Nicotinate D-ribonucleotide + Dimethylbenzimidazole <=> Nicotinate + N1-(5-Phospho-alpha-D-ribosyl)-5,6-dimethylbenzimidazole + H+ (R04148, EC 2.4.2.21). Catalysed by nicotinate-nucleotide--dimethylbenzimidazole phosphoribosyltransferase: cobT1 (HPF_10155), cobT2 (HPF_20035).
7) N1-(5-Phospho-alpha-D-ribosyl)-5,6-dimethylbenzimidazole => alpha-Ribazole. N1-(5-Phospho-alpha-D-ribosyl)-5,6-dimethylbenzimidazole + H2O <=> alpha-Ribazole + Orthophosphate (R04594, EC 3.1.3.73). Catalysed by alpha-ribazole phosphatase: HPF_10165.
8) Adenosine-GDP-cobinamide + alpha-Ribazole => Cobamide coenzyme. Cobamide coenzyme + GMP <=> Adenosine-GDP-cobinamide + alpha-Ribazole (R05223, EC 2.7.8.26). Catalysed by adenosylcobinamide-GDP ribazoletransferase: cobS (HPF_10160).

Reaction sequence 3
1) GTP => 2,5-Diamino-6-(5-phospho-D-ribosylamino)pyrimidin-4(3H)-one. GTP + 4 H2O <=> Formate + 2,5-Diamino-6-(5-phospho-D-ribosylamino)pyrimidin-4(3H)-one + 2 Orthophosphate (R00425, EC 3.5.4.25). Catalysed by 3,4-dihydroxy 2-butanone 4-phosphate synthase / GTP cyclohydrolase II: ribBA2 (HPF_08805).
2) 2,5-Diamino-6-(5-phospho-D-ribosylamino)pyrimidin-4(3H)-one => 5-Amino-6-(5'-phosphoribosylamino)uracil. 2,5-Diamino-6-(5-phospho-D-ribosylamino)pyrimidin-4(3H)-one + H2O <=> 5-Amino-6-(5'-phosphoribosylamino)uracil + Ammonia (R03459, EC 3.5.4.26). Catalysed by diaminohydroxyphosphoribosylaminopyrimidine deaminase / 5-amino-6-(5-phosphoribosylamino)uracil reductase: ribD (HPF_16140).
3) 5-Amino-6-(5'-phosphoribosylamino)uracil => 5-Amino-6-(5'-phospho-D-ribitylamino)uracil. 5-Amino-6-(5'-phospho-D-ribitylamino)uracil + NADP+ <=> 5-Amino-6-(5'-phosphoribosylamino)uracil + NADPH + H+ (R03458, EC 1.1.1.193). Catalysed by diaminohydroxyphosphoribosylaminopyrimidine deaminase / 5-amino-6-(5-phosphoribosylamino)uracil reductase: ribD.
4) 5-Amino-6-(5'-phospho-D-ribitylamino)uracil => 5-Amino-6-(1-D-ribitylamino)uracil. 5-Amino-6-(5'-phospho-D-ribitylamino)uracil + H2O <=> 5-Amino-6-(1-D-ribitylamino)uracil + Orthophosphate (R07280, EC 3.1.3.104). Catalysed by FMN hydrolase / 5-amino-6-(5-phospho-D-ribitylamino)uracil phosphatase: yigB (HPF_15140).
5) New starting compound: D-Ribulose 5-phosphate => L-3,4-Dihydroxybutan-2-one 4-phosphate. D-Ribulose 5-phosphate <=> L-3,4-Dihydroxybutan-2-one 4-phosphate + Formate (R07281, EC 4.1.99.12). Catalysed by 3,4-dihydroxy 2-butanone 4-phosphate synthase / GTP cyclohydrolase II: ribBA2.
6) 5-Amino-6-(1-D-ribitylamino)uracil + L-3,4-Dihydroxybutan-2-one 4-phosphate => 6,7-Dimethyl-8-(D-ribityl)lumazine. 5-Amino-6-(1-D-ribitylamino)uracil + L-3,4-Dihydroxybutan-2-one 4-phosphate <=> 6,7-Dimethyl-8-(D-ribityl)lumazine + 2 H2O + Orthophosphate (R04457, EC 2.5.1.78). Catalysed by 6,7-dimethyl-8-ribityllumazine synthase: ribH1 (HPF_16150), ribH2 (HPF_19335).
7) 6,7-Dimethyl-8-(D-ribityl)lumazine => Riboflavin. 2 6,7-Dimethyl-8-(D-ribityl)lumazine <=> Riboflavin + 5-Amino-6-(1-D-ribitylamino)uracil (R00066, EC 2.5.1.9). Catalysed by riboflavin synthase: ribE (HPF_16145).
8) Riboflavin => FMN. ATP + Riboflavin <=> ADP + FMN (R00549, EC 2.7.1.26). Catalysed by riboflavin kinase / FMN adenylyltransferase: ribF (HPF_19050).
9) FMN => FAD. ATP + FMN <=> Diphosphate + FAD (R00161, EC 2.7.7.2). Catalysed by riboflavin kinase / FMN adenylyltransferase: ribF.

Reaction sequence 4
1) Chorismate <=> 4-Hydroxybenzoate. 4-Hydroxybenzoate + Pyruvate <=> Chorismate (R01302, EC 4.1.3.40). Catalysed by chorismate lyase / 3-hydroxybenzoate synthase: HPF_20785.
2) 4-Hydroxybenzoate + all-trans-Polyprenyl diphosphate => 4-Hydroxy-3-polyprenylbenzoate. all-trans-Polyprenyl diphosphate + 4-Hydroxybenzoate <=> 4-Hydroxy-3-polyprenylbenzoate + Diphosphate (R05000, EC 2.5.1.39). Catalysed by 4-hydroxybenzoate polyprenyltransferase: ubiA (HPF_02930).
3) 4-Hydroxy-3-polyprenylbenzoate => 2-Polyprenylphenol. 2-Polyprenylphenol + CO2 <=> 4-Hydroxy-3-polyprenylbenzoate (R04985, EC 4.1.1.98). Catalysed by 4-hydroxy-3-polyprenylbenzoate decarboxylase: ubiD2 (HPF_22425); flavin prenyltransferase: ubiX2 (HPF_22420).
4) 2-Polyprenylphenol => 2-Polyprenyl-6-hydroxyphenol. 2-Polyprenylphenol + Prephenate + Acceptor <=> 2-Polyprenyl-6-hydroxyphenol + Phenylpyruvate + CO2 + Reduced acceptor (R13439, EC 1.97.1.15). Catalysed by 2-(all-trans-polyprenyl)phenol 6-hydroxylase (prephenate) UbiU: yhbU3 (HPF_22395); 2-(all-trans-polyprenyl)phenol 6-hydroxylase (prephenate) UbiV: HPF_22400.
5) 2-Polyprenyl-6-hydroxyphenol => 2-Polyprenyl-6-methoxyphenol. 2-Polyprenyl-6-hydroxyphenol + S-Adenosyl-L-methionine <=> 2-Polyprenyl-6-methoxyphenol + S-Adenosyl-L-homocysteine (R08769, EC 2.1.1.222). Catalysed by 2-polyprenyl-6-hydroxyphenyl methylase / 3-demethylubiquinone-9 3-methyltransferase: ubiG2 (HPF_17190).
6) 2-Polyprenyl-6-methoxyphenol => 2-Methoxy-6-all-trans-polyprenyl-1,4-benzoquinol. 2-Polyprenyl-6-methoxyphenol + Prephenate + Acceptor <=> 2-Methoxy-6-all-trans-polyprenyl-1,4-benzoquinol + Phenylpyruvate + CO2 + Reduced acceptor (R13440, EC 1.97.1.15). Catalysed by 2-(all-trans-polyprenyl)phenol 6-hydroxylase (prephenate) UbiU: yhbU3; 2-(all-trans-polyprenyl)phenol 6-hydroxylase (prephenate) UbiV: HPF_22400.
7) 2-Methoxy-6-all-trans-polyprenyl-1,4-benzoquinol => 5-Methoxy-2-methyl-3-(all-trans-polyprenyl)benzene-1,4-diol. S-Adenosyl-L-methionine + 2-Methoxy-6-all-trans-polyprenyl-1,4-benzoquinol <=> S-Adenosyl-L-homocysteine + 5-Methoxy-2-methyl-3-(all-trans-polyprenyl)benzene-1,4-diol (R09737, EC 2.1.1.201). Catalysed by demethylmenaquinone methyltransferase / 2-methoxy-6-polyprenyl-1,4-benzoquinol methylase: ubiE1 (HPF_16235), ubiE2 (HPF_19410).
8) 5-Methoxy-2-methyl-3-(all-trans-polyprenyl)benzene-1,4-diol => 3-Demethylubiquinol. 5-Methoxy-2-methyl-3-(all-trans-polyprenyl)benzene-1,4-diol + Prephenate + Acceptor <=> 3-Demethylubiquinol + Phenylpyruvate + CO2 + Reduced acceptor (R13441, EC 1.97.1.15). Catalysed by 2-(all-trans-polyprenyl)phenol 6-hydroxylase (prephenate) UbiU: yhbU3; 2-(all-trans-polyprenyl)phenol 6-hydroxylase (prephenate) UbiV: HPF_22400.
9) 3-Demethylubiquinol => Ubiquinol. S-Adenosyl-L-methionine + 3-Demethylubiquinol <=> S-Adenosyl-L-homocysteine + Ubiquinol (R12657, EC 2.1.1.64). Catalysed by 2-polyprenyl-6-hydroxyphenyl methylase / 3-demethylubiquinone-9 3-methyltransferase: ubiG2.

Reaction sequence 5 (genes listed for only part of it)
1) GTP => Formamidopyrimidine nucleoside triphosphate. GTP + H2O <=> Formamidopyrimidine nucleoside triphosphate (R00428, EC 3.5.4.16). Catalysed by GTP cyclohydrolase IA: folE (HPF_19355).
2) Formamidopyrimidine nucleoside triphosphate => 2,5-Diaminopyrimidine nucleoside triphosphate. Formamidopyrimidine nucleoside triphosphate + H2O <=> 2,5-Diaminopyrimidine nucleoside triphosphate + Formate (R05046, EC 3.5.4.16). Catalysed by GTP cyclohydrolase IA: folE.
3) 2,5-Diaminopyrimidine nucleoside triphosphate <=> 2,5-Diamino-6-(5'-triphosphoryl-3',4'-trihydroxy-2'-oxopentyl)-amino-4-oxopyrimidine (R05048, EC 3.5.4.16). Catalysed by GTP cyclohydrolase IA: folE.
4) 2,5-Diamino-6-(5'-triphosphoryl-3',4'-trihydroxy-2'-oxopentyl)-amino-4-oxopyrimidine => 7,8-Dihydroneopterin 3'-triphosphate. 7,8-Dihydroneopterin 3'-triphosphate + H2O <=> 2,5-Diamino-6-(5'-triphosphoryl-3',4'-trihydroxy-2'-oxopentyl)-amino-4-oxopyrimidine (R04639, EC 3.5.4.16). Catalysed by GTP cyclohydrolase IA: folE.
5) 7,8-Dihydroneopterin 3'-triphosphate => Dihydroneopterin phosphate. 7,8-Dihydroneopterin 3'-triphosphate + H2O <=> Dihydroneopterin phosphate + Diphosphate (R04638, EC 3.6.1.67). Catalysed by dihydroneopterin triphosphate diphosphatase: nudB (HPF_19375).
6) Dihydroneopterin phosphate => 7,8-Dihydroneopterin. Reaction R04621. No gene is listed for this step.
7) 7,8-Dihydroneopterin => 6-(Hydroxymethyl)-7,8-dihydropterin. 7,8-Dihydroneopterin <=> Glycolaldehyde + 6-(Hydroxymethyl)-7,8-dihydropterin (R03504, EC 4.1.2.25). Catalysed by 7,8-dihydroneopterin aldolase/epimerase/oxygenase: HPF_20720.
8) 6-(Hydroxymethyl)-7,8-dihydropterin => 6-Hydroxymethyl-7,8-dihydropterin diphosphate. ATP + 6-(Hydroxymethyl)-7,8-dihydropterin <=> AMP + 6-Hydroxymethyl-7,8-dihydropterin diphosphate (R03503, EC 2.7.6.3). Catalysed by 2-amino-4-hydroxy-6-hydroxymethyldihydropteridine diphosphokinase: folK (HPF_07165).
9) From the product of step 7: 6-(Hydroxymethyl)-7,8-dihydropterin => Dihydropteroate. 6-(Hydroxymethyl)-7,8-dihydropterin + 4-Aminobenzoate <=> Dihydropteroate + H2O (R03066, EC 2.5.1.15). Catalysed by dihydropteroate synthase: folP (HPF_14595).
10) From the product of step 8: 6-Hydroxymethyl-7,8-dihydropterin diphosphate => Dihydropteroate. 6-Hydroxymethyl-7,8-dihydropterin diphosphate + 4-Aminobenzoate <=> Diphosphate + Dihydropteroate (R03067, EC 2.5.1.15). Catalysed by dihydropteroate synthase: folP.
11) Dihydropteroate => Dihydrofolate. ATP + Dihydropteroate + L-Glutamate <=> ADP + Orthophosphate + Dihydrofolate (R02237, EC 6.3.2.12, 6.3.2.17). Catalysed by dihydrofolate synthase / folylpolyglutamate synthase: folC (HPF_18240).
12) Dihydrofolate <=> Tetrahydrofolate. Tetrahydrofolate + NAD+ <=> Dihydrofolate + NADH + H+ (R00936, EC 1.5.1.3). Catalysed by dihydrofolate reductase: folA (HPF_17105). Alternatively: Tetrahydrofolate + NADP+ <=> Dihydrofolate + NADPH + H+ (R00939, EC 1.5.1.3). Catalysed by dihydrofolate reductase: folA.

Reaction sequence 6
1) UMP <=> UDP. ATP + UMP <=> ADP + UDP (R00158, EC 2.7.4.22). Catalysed by uridylate kinase: pyrH (HPF_10380).
2) UDP <=> UTP. ATP + UDP <=> ADP + UTP (R00156, EC 2.7.4.6). Catalysed by nucleoside-diphosphate kinase: ndk (HPF_10615).
3) UTP => CTP. ATP + UTP + Ammonia <=> ADP + Orthophosphate + CTP (R00571, EC 6.3.4.2). Catalysed by CTP synthase: pyrG (HPF_17710). Alternatively: ATP + UTP + L-Glutamine + H2O <=> ADP + Orthophosphate + CTP + L-Glutamate (R00573, EC 6.3.4.2). Catalysed by CTP synthase: pyrG.
4) CTP <=> CDP. ATP + CDP <=> ADP + CTP (R00570, EC 2.7.4.6). Catalysed by nucleoside-diphosphate kinase: ndk.

Reaction sequence 7
1) L-Aspartate => Iminoaspartate. L-Aspartate + Oxygen <=> Iminoaspartate + Hydrogen peroxide (R00481, EC 1.4.3.16). Catalysed by L-aspartate oxidase: nadB (HPF_06640).
2) Iminoaspartate => Quinolinate. Quinolinate + 2 H2O + Orthophosphate <=> Iminoaspartate + Glycerone phosphate (R04292, EC 2.5.1.72). Catalysed by quinolinate synthase: nadA (HPF_05005).
3) Quinolinate => Nicotinate D-ribonucleotide. Nicotinate D-ribonucleotide + Diphosphate + CO2 <=> Quinolinate + 5-Phospho-alpha-D-ribose 1-diphosphate (R03348, EC 2.4.2.19). Catalysed by nicotinate-nucleotide pyrophosphorylase (carboxylating): nadC (HPF_05000).
4) Nicotinate D-ribonucleotide => Deamino-NAD+. ATP + Nicotinate D-ribonucleotide <=> Diphosphate + Deamino-NAD+ (R03005, EC 2.7.7.18). Catalysed by nicotinate-nucleotide adenylyltransferase: nadD (HPF_13420).
5) Deamino-NAD+ => NAD+. ATP + Deamino-NAD+ + L-Glutamine + H2O <=> AMP + Diphosphate + NAD+ + L-Glutamate (R00257, EC 6.3.5.1). Catalysed by NAD+ synthase (glutamine-hydrolysing): nadE1 (HPF_00055), nadE2 (HPF_14175).

Reaction sequence 8
1) L-Valine <=> 3-Methyl-2-oxobutanoic acid. L-Valine + 2-Oxoglutarate <=> 3-Methyl-2-oxobutanoic acid + L-Glutamate (R01214, EC 2.6.1.42). Catalysed by branched-chain amino acid aminotransferase: ilvE (HPF_01645).
2) 3-Methyl-2-oxobutanoic acid => 2-Dehydropantoate. 5,10-Methylenetetrahydrofolate + 3-Methyl-2-oxobutanoic acid + H2O <=> Tetrahydrofolate + 2-Dehydropantoate (R01226, EC 2.1.2.11). Catalysed by 3-methyl-2-oxobutanoate hydroxymethyltransferase: panB (HPF_04995).
3) 2-Dehydropantoate => (R)-Pantoate. (R)-Pantoate + NADP+ <=> 2-Dehydropantoate + NADPH + H+ (R02472, EC 1.1.1.169). Catalysed by 2-dehydropantoate 2-reductase: HPF_01715, panE1 (HPF_05720), panE2 (HPF_16805).
4) New starting compound: L-Aspartate => beta-Alanine. L-Aspartate <=> beta-Alanine + CO2 (R00489, EC 4.1.1.11). Catalysed by aspartate 1-decarboxylase: panD1 (HPF_05615), panD2 (HPF_12630).
5) (R)-Pantoate + beta-Alanine => Pantothenate. ATP + (R)-Pantoate + beta-Alanine <=> AMP + Diphosphate + Pantothenate (R02473, EC 6.3.2.1). Catalysed by pantoate--beta-alanine ligase: panC (HPF_04990).

Reaction sequence 9
1) Pantothenate => D-4'-Phosphopantothenate. ATP + Pantothenate <=> ADP + D-4'-Phosphopantothenate (R03018, EC 2.7.1.33). Catalysed by type III pantothenate kinase: coaX (HPF_03400).
2) D-4'-Phosphopantothenate => (R)-4'-Phosphopantothenoyl-L-cysteine. CTP + D-4'-Phosphopantothenate + L-Cysteine <=> CMP + Diphosphate + (R)-4'-Phosphopantothenoyl-L-cysteine (R04231, EC 6.3.2.5). Catalysed by phosphopantothenoylcysteine decarboxylase / phosphopantothenate---cysteine ligase: coaBC (HPF_17700).
3) (R)-4'-Phosphopantothenoyl-L-cysteine => Pantetheine 4'-phosphate. (R)-4'-Phosphopantothenoyl-L-cysteine <=> Pantetheine 4'-phosphate + CO2 (R03269, EC 4.1.1.36). Catalysed by phosphopantothenoylcysteine decarboxylase / phosphopantothenate---cysteine ligase: coaBC.
4) Pantetheine 4'-phosphate => Dephospho-CoA. ATP + Pantetheine 4'-phosphate <=> Diphosphate + Dephospho-CoA (R03035, EC 2.7.7.3). Catalysed by pantetheine-phosphate adenylyltransferase: coaD (HPF_06540).
5) Dephospho-CoA => CoA. ATP + Dephospho-CoA <=> ADP + CoA (R00130, EC 2.7.1.24). Catalysed by dephospho-CoA kinase: coaE (HPF_19540).

Reaction sequence 10
1) Pimeloyl-[acyl-carrier protein] => 8-Amino-7-oxononanoate. Pimeloyl-[acyl-carrier protein] + L-Alanine <=> 8-Amino-7-oxononanoate + Acyl-carrier protein + CO2 (R10124, EC 2.3.1.47). Catalysed by 8-amino-7-oxononanoate synthase: bioF (HPF_05600).
2) New starting compound: Pimeloyl-CoA => 8-Amino-7-oxononanoate. Pimeloyl-CoA + L-Alanine <=> 8-Amino-7-oxononanoate + CoA + CO2 (R03210, EC 2.3.1.47). Catalysed by 8-amino-7-oxononanoate synthase: bioF.
3) 8-Amino-7-oxononanoate => 7,8-Diaminononanoate. S-Adenosyl-L-methionine + 8-Amino-7-oxononanoate <=> S-Adenosyl-4-methylthio-2-oxobutanoate + 7,8-Diaminononanoate (R03231, EC 2.6.1.62). Catalysed by adenosylmethionine---8-amino-7-oxononanoate aminotransferase: bioA2 (HPF_05610).
4) 7,8-Diaminononanoate => Dethiobiotin. ATP + 7,8-Diaminononanoate + CO2 <=> ADP + Orthophosphate + Dethiobiotin (R03182, EC 6.3.3.3). Catalysed by dethiobiotin synthetase: bioD1 (HPF_05605).
5) Dethiobiotin => Biotin. Dethiobiotin + Sulfur donor + 2 S-Adenosyl-L-methionine + 2 e- + 2 H+ <=> Biotin + 2 L-Methionine + 2 5'-Deoxyadenosine (R01078, EC 2.8.1.6). Catalysed by biotin synthase: bioB1 (HPF_10135), bioB2 (HPF_12635).

Reaction sequence 11
1) GTP => (8S)-3',8-Cyclo-7,8-dihydroguanosine 5'-triphosphate. GTP + S-Adenosyl-L-methionine + Reduced acceptor <=> (8S)-3',8-Cyclo-7,8-dihydroguanosine 5'-triphosphate + 5'-Deoxyadenosine + L-Methionine + Acceptor (R09394, EC 4.1.99.22). Catalysed by GTP 3',8-cyclase: moaA (HPF_14230).
2) (8S)-3',8-Cyclo-7,8-dihydroguanosine 5'-triphosphate => Precursor Z. (8S)-3',8-Cyclo-7,8-dihydroguanosine 5'-triphosphate + H2O <=> Precursor Z + Diphosphate (R11372, EC 4.6.1.17). Catalysed by cyclic pyranopterin monophosphate synthase: moaC (HPF_22790).
3) Precursor Z => Molybdopterin. Precursor Z + 2 Thiocarboxy-[sulfur-carrier protein] <=> Molybdopterin + 2 Sulfur-carrier protein (R09395, EC 2.8.1.12). Catalysed by molybdopterin synthase catalytic subunit: moaE (HPF_10000).
4) Molybdopterin => Adenylated molybdopterin. ATP + Molybdopterin <=> Diphosphate + Adenylated molybdopterin (R09726, EC 2.7.7.75). Catalysed by molybdopterin adenylyltransferase: mog (HPF_18350).
5) Adenylated molybdopterin => Molybdoenzyme molybdenum cofactor. Adenylated molybdopterin + Molybdate <=> Molybdoenzyme molybdenum cofactor + AMP + H2O (R09735, EC 2.10.1.1). Catalysed by molybdopterin molybdotransferase: moeA1 (HPF_09990), moeA2 (HPF_14240).

Reaction sequence 12
1) IMP => N6-(1,2-Dicarboxyethyl)-AMP. GTP + IMP + L-Aspartate <=> GDP + Orthophosphate + N6-(1,2-Dicarboxyethyl)-AMP (R01135, EC 6.3.4.4). Catalysed by adenylosuccinate synthase: purA (HPF_10685).
2) N6-(1,2-Dicarboxyethyl)-AMP => AMP. N6-(1,2-Dicarboxyethyl)-AMP <=> Fumarate + AMP (R01083, EC 4.3.2.2). Catalysed by adenylosuccinate lyase: purB (HPF_22760).
3) AMP => ADP. ATP + AMP <=> 2 ADP (R00127, EC 2.7.4.3). Catalysed by adenylate kinase: adk (HPF_13510).
4) ADP => ATP. ATP + NDP <=> ADP + Nucleoside triphosphate (R00331, EC 2.7.4.6). Catalysed by nucleoside-diphosphate kinase: ndk.

Reaction sequence 13
1) Octanoyl-[acp] => [Lipoyl-carrier protein E2]-N6-octanoyl-L-lysine. Octanoyl-[acp] + Lipoyl-carrier protein E2 <=> [Lipoyl-carrier protein E2]-N6-octanoyl-L-lysine + Acyl-carrier protein (R12427, EC 2.3.1.181). Catalysed by lipoyl(octanoyl) transferase: lipB (HPF_02165).
2) [Lipoyl-carrier protein E2]-N6-octanoyl-L-lysine => Enzyme N6-(dihydrolipoyl)lysine. [Lipoyl-carrier protein E2]-N6-octanoyl-L-lysine + [Fe-S] cluster scaffold protein carrying a [4Fe-4S]2+ cluster + 2 S-Adenosyl-L-methionine + 2 Reduced [2Fe-2S] ferredoxin + 8 H+ <=> Enzyme N6-(dihydrolipoyl)lysine + [Fe-S] cluster scaffold protein + 2 Hydrogen sulfide + 4 Fe2+ + 2 L-Methionine + 2 5'-Deoxyadenosine + 2 Oxidized [2Fe-2S] ferredoxin (R12423, EC 2.8.1.8). Catalysed by lipoyl synthase: lipA (HPF_02160).
3) From the substrate of step 1: Octanoyl-[acp] => [Glycine cleavage system H]-N6-octanoyl-L-lysine. Octanoyl-[acp] + Glycine cleavage system H <=> [Glycine cleavage system H]-N6-octanoyl-L-lysine + Acyl-carrier protein (R12428, EC 2.3.1.181). Catalysed by lipoyl(octanoyl) transferase: lipB.
4) [Glycine cleavage system H]-N6-octanoyl-L-lysine => Dihydrolipoylprotein. [Glycine cleavage system H]-N6-octanoyl-L-lysine + [Fe-S] cluster scaffold protein carrying a [4Fe-4S]2+ cluster + 2 S-Adenosyl-L-methionine + 2 Reduced [2Fe-2S] ferredoxin + 8 H+ <=> Dihydrolipoylprotein + [Fe-S] cluster scaffold protein + 2 Hydrogen sulfide + 4 Fe2+ + 2 L-Methionine + 2 5'-Deoxyadenosine + 2 Oxidized [2Fe-2S] ferredoxin (R12424, EC 2.8.1.8). Catalysed by lipoyl synthase: lipA.

Reaction sequence 14
1) L-Glutamate => gamma-L-Glutamyl-L-cysteine. ATP + L-Glutamate + L-Cysteine <=> ADP + Orthophosphate + gamma-L-Glutamyl-L-cysteine (R00894, EC 6.3.2.2). Catalysed by glutamate---cysteine ligase: gshA (HPF_08515), HPF_21895.
2) gamma-L-Glutamyl-L-cysteine => Glutathione. ATP + gamma-L-Glutamyl-L-cysteine + Glycine <=> ADP + Orthophosphate + Glutathione (R00497, EC 6.3.2.3). Catalysed by glutathione synthase: gshB (HPF_21880).

Reaction sequence 15
1) Uroporphyrinogen III => Precorrin 2. 2 S-Adenosyl-L-methionine + Uroporphyrinogen III <=> 2 S-Adenosyl-L-homocysteine + Precorrin 2 (R03194, EC 2.1.1.107). Catalysed by uroporphyrin-III C-methyltransferase: cysG2 (HPF_17600), sumT (HPF_18295); uroporphyrin-III C-methyltransferase: hemX (HPF_18785).

This pathway is Biosynthesis of cofactors - Hydrogenophaga pseudoflava.
KEGG pathway hpse01240
Class: Pathway map
